pentose phosphate pathway (non-oxidative branch) in Anaerobutyricum hallii DSM 3353
Subsystem of Generated by homology with MetaCyc database (JunGeng/Microbiota-D3), a genome-scale metabolic model of Anaerobutyricum hallii DSM 3353. It holds 4 reactions and 6 genes.

reaction | equation | compartment | EC | gene rule | PMID
transketolase;D-fructose 6-phosphate:D-glyceraldehyde-3-phosphate glycolaldehydetransferase | D-erythrose 4-phosphate + D-xylulose 5-phosphate ⇌ beta-D-fructofuranose 6-phosphate + D-glyceraldehyde 3-phosphate | system | 2.2.1.1 | KDJ91_RS02355 [WP_005343275.1] or KDJ91_RS00660 [WP_005349266.1] or KDJ91_RS00775 [WP_005349311.1] | -
transketolase;sedoheptulose-7-phosphate:D-glyceraldehyde-3-phosphate glycoaldehyde transferase | Sedoheptulose7-phosphate + D-glyceraldehyde 3-phosphate ⇌ ribose-5-phosphate + D-xylulose 5-phosphate | system | 2.2.1.1 | KDJ91_RS02355 [WP_005343275.1] or KDJ91_RS00660 [WP_005349266.1] or KDJ91_RS00775 [WP_005349311.1] | -
ribose-5-phosphate isomerase;ribose-5-phosphate isomerase A;ribose 5-phosphate isomerase | ribose-5-phosphate ⇌ D-ribulose 5-phosphate | system | 5.3.1.6 | rpiB [WP_005350812.1] or rpiA [WP_044922224.1] | -
ribulose-phosphate 3-epimerase;ribulose phosphate 3-epimerase;pentose-5-phosphate 3-epimerase | D-ribulose 5-phosphate ⇌ D-xylulose 5-phosphate | system | 5.1.3.1 | rpe [WP_044922992.1] | -

Genes: KDJ91_RS02355, KDJ91_RS00660, KDJ91_RS00775, rpe, rpiB, rpiA